dTDP-N-acetylviosamine biosynthesis in an organism or community that the file does not name
Subsystem of GCA_000742135.1 (dienerlab/2026_strain_course), a genome-scale metabolic model of an organism or community that the file does not name. It holds 3 reactions and 3 genes.

1. dTTP:alpha-D-glucose-1-phosphate thymidylyltransferase, EC 2.7.7.24
   Glucose-1-phosphate + TTP <-> PPi + dTDPglucose  (cytosol)
   Genes: KN046818_1_4774

2. dTDPglucose 4,6-hydro-lyase, EC 4.2.1.46
   dTDPglucose -> H2O + dTDP-4-oxo-6-deoxy-D-glucose  (cytosol)
   Genes: KN046818_1_4773

3. dTDP-4-amino-4,6-dideoxy-D-galactose:2-oxoglutarate aminotransferase, EC 2.6.1.59
   2-Oxoglutarate + dTDP-4-amino-4,6-dideoxy-D-galactose <-> L-Glutamate + dTDP-4-oxo-6-deoxy-D-glucose  (cytosol)
   Genes: KN046818_1_4776

Genes: KN046818_1_4774, KN046818_1_4773, KN046818_1_4776